EMBL GEMs Acetoanaerobium sticklandii DSM 519: Wood Ljungadhl Pathway
Organism: Acetoanaerobium sticklandii DSM 519
4 reactions and 12 genes.
The model file names no subsystems; reactions are grouped by the subsystem or pathway that their identifiers have in BiGG, VMH, KEGG or MetaCyc, so a group may be only a fragment of its pathway.

reaction | equation | compartment | EC | gene rule | PMID
CODH_ACS: CODH/Acetyl-CoA synthase (Wood-Ljundahl) | CO2 + Coenzyme A + H+ + Ferredoxin (reduced form 4:2) + Methylcorrinoid iron sulfur protein -> Acetyl-CoA + H2O + Ferredoxin (oxidized form 4:2) + Corrinoid Iron sulfur protein | cytosol | - | WP_013360769.1 and WP_013361373.1 and WP_013361380.1 and WP_013361381.1 and WP_013361382.1 and WP_013361384.1 and WP_013361386.1 and WP_041487129.1 | -
METR: Methyltetrahydrofolate:corrinoid/iron-sulfur protein methyltransferase (MeTr) | 5-Methyltetrahydrofolate + Corrinoid Iron sulfur protein <-> 5,6,7,8-Tetrahydrofolate + Methylcorrinoid iron sulfur protein | cytosol | - | WP_013361383.1 | -
MTHFR5: 5,10-methylenetetrahydrofolate reductase (Ferredoxin) Electron bifurcating | H+ + 5,10-Methylenetetrahydrofolate + 2 Nicotinamide adenine dinucleotide - reduced + Ferredoxin (oxidized form 4:2) <-> 5-Methyltetrahydrofolate + 2 Nicotinamide adenine dinucleotide + Ferredoxin (reduced form 4:2) | cytosol | - | WP_013361377.1 and WP_013361378.1 | -
FDH7: Formate Dehydrogenase(Ferredoxin dependent) | CO2 + H+ + Ferredoxin (reduced form 4:2) -> Formate + Ferredoxin (oxidized form 4:2) | cytosol | - | WP_013361047.1 | -